One subsystem of Path2Models BMID000000140393, a genome-scale metabolic model of Francisella tularensis subsp. tularensis (strain SCHU S4 / Schu 4): 18 reactions and 18 genes.
The model assigns no subsystems; reactions are grouped by the KEGG pathway of their KEGG reaction, so a group may be only a fragment of its pathway. Arrows are two-way because the pipeline did not curate directions.

- H2O + L-cystathionine dizwitterion <-> homocysteine zwitterion + L-serine in the intracellular. L-serine hydro-lyase (adding homocysteine; L-cystathionine-forming) (EC 4.2.1.22), encoded by FTT_1287. KEGG R01290.
- H2O + O-phospho-L-serine <-> L-serine + phosphate in the intracellular. O-phospho-L-serine phosphohydrolase (EC 3.1.3.2, 3.1.3.26, 3.1.3.3, 3.1.3.8), encoded by FTT_0568. KEGG R00582.
- (6R)-5,10-methylenetetrahydrofolate + H2O + glycine <-> L-serine + (6S)-5,6,7,8-tetrahydrofolate in the intracellular. 5,10-Methylenetetrahydrofolate:glycine hydroxymethyltransferase (EC 2.1.2.1), encoded by FTT_1241 or FTT_0407. KEGG R00945.
- NH4(+) + pyruvate <-> L-serine in the intracellular. L-serine ammonia-lyase (EC 4.2.1.13, 4.3.1.15, 4.3.1.17, 4.3.1.19), encoded by FTT_0577. KEGG R00220.
- H(+) + CMP + 3-sn-phosphatidyl-L-serine <-> a CDP-diacylglycerol + L-serine in the intracellular. CDP-diacylglycerol:L-serine 3-phosphatidyltransferase (EC 2.7.8.8), encoded by FTT_0835. KEGG R01800.
- H2O + D-glyceraldehyde 3-phosphate + L-tryptophan zwitterion <-> L-serine + (1S,2R)-1-C-(indol-3-yl)glycerol 3-phosphate(2-) in the intracellular. L-serine hydro-lyase [adding 1-C-(indol-3-yl)glycerol 3-phosphate; L-tryptophan and glyceraldehyde-3-phosphate-forming] (EC 4.2.1.20), encoded by FTT_1772c or FTT_1773c. KEGG R02722.
- H2O + L-cysteine zwitterion <-> H(+) + L-serine + hydrogen sulfide in the intracellular. L-serine hydro-lyase (adding hydrogen sulfide, L-cysteine-forming) (EC 4.2.1.22, 4.4.1.1), encoded by FTT_1287. KEGG R00891.
- L-serine + glyoxylate <-> glycine + 3-hydroxypyruvate in the intracellular. L-Serine:glyoxylate aminotransferase (EC 2.6.1.45), encoded by FTT_1241. KEGG R00588.
- H(+) + CoA + L-2-amino-3-oxobutanoate <-> acetyl-CoA(4-) + glycine in the intracellular. Acetyl-CoA:glycine C-acetyltransferase (EC 2.3.1.29, 2.3.1.37), encoded by FTT_0714c. KEGG R00371.
- CO(2) + S(8)-aminomethyldihydrolipoylprotein <-> glycine + lipoylprotein in the intracellular. glycine:lipoylprotein oxidoreductase (decarboxylating and acceptor-aminomethylating) (EC 1.4.4.2), encoded by FTT_0409 or FTT_0410. KEGG R03425.
- H(+) + NADH(2-) + lipoylprotein <-> dihydrolipoylprotein + NAD(+) in the intracellular. dihydrolipoylprotein:NAD+ oxidoreductase (EC 1.8.1.4), encoded by FTT_1483c. KEGG R03815.
- NH4(+) + dihydrolipoylprotein + (6R)-5,10-methylenetetrahydrofolate <-> (6S)-5,6,7,8-tetrahydrofolate + S(8)-aminomethyldihydrolipoylprotein in the intracellular. S-aminomethyldihydrolipoylprotein:(6S)-tetrahydrofolate aminomethyltransferase (ammonia-forming) (EC 2.1.2.10), encoded by FTT_0407 or FTT_1241. KEGG R04125.
- H(+) + NADH(2-) + 3-phospho-hydroxypyruvate <-> 3-phospho-D-glycerate + NAD(+) in the intracellular. 3-Phospho-D-glycerate:NAD+ 2-oxidoreductase (EC 1.1.1.95), encoded by FTT_1230. KEGG R01513.
- 3-phospho-D-glycerate <-> 2-phospho-D-glycerate in the intracellular. 2-Phospho-D-glycerate 2,3-phosphomutase (EC 5.4.2.1, 5.4.2.4), encoded by FTT_1329. KEGG R01518.
- 2 H(+) + NADH(2-) + L-2-amino-3-oxobutanoate <-> L-threonine zwitterion + NAD(+) in the intracellular. L-threonine:NAD+ oxidoreductase (EC 1.1.1.103), encoded by FTT_0713c. KEGG R01465.
- O-phosphonato-L-homoserine(2-) + H2O <-> L-threonine zwitterion + phosphate in the intracellular. O-phospho-L-homoserine phosphate-lyase (adding water;L-threonine-forming) (EC 4.2.3.1, 4.2.99.2), encoded by FTT_0428. KEGG R01466.
- 2-oxoglutarate + O-phospho-L-serine <-> 3-phospho-hydroxypyruvate + L-glutamate in the intracellular. 3-Phosphoserine:2-oxoglutarate aminotransferase (EC 2.6.1.52), encoded by FTT_0560c. KEGG R04173.
- H(+) + 4-phosphonato-L-aspartic acid(2-) + NADPH <-> L-aspartate 4-semialdehyde + NADP(+) + phosphate in the intracellular. L-Aspartate-4-semialdehyde:NADP+ oxidoreductase (phosphorylating) (EC 1.2.1.11), encoded by FTT_0425c. KEGG R02291.

Genes: FTT_1329, FTT_1230, FTT_1287, FTT_0560c, FTT_0568, FTT_1241, FTT_0407, FTT_0428, FTT_0713c, FTT_0714c, FTT_0425c, FTT_0577, FTT_0409, FTT_0410, FTT_1483c, FTT_0835, FTT_1772c, FTT_1773c

Subsystem: Glycine, serine and threonine metabolism